blankName (saracardoso/Metabolic_Models): O-glycan metabolism
Organism: Homo sapiens
19 reactions and 33 genes.

1. MAR07197
   [protein] + serine -> [protein]-L-serine + H2O  (cytosol) Closed in the default model.

2. MAR07436, EC 2.4.1.41
   [protein]-L-serine + UDP-N-acetyl-D-galactosamine -> H+ + Tn-antigen + UDP  (Golgi apparatus)
   Genes: GALNT16 or GALNTL5 or GALNT7 or GALNT18 or GALNT3 or GALNT12 or GALNT8 or GALNT15 or GALNT5 or GALNT6 or GALNT1 or GALNT2 or GALNT13 or GALNT14 or GALNT10 or GALNTL6 or GALNT11 or GALNT9 or GALNT17 or GALNT4 or POC1B-GALNT4

3. MAR07174, EC 2.4.1.147
   Tn-antigen + UDP-N-acetylglucosamine -> core 3 + H+ + UDP  (Golgi apparatus)
   Genes: B3GNT6 Closed in the default model.

4. MAR07175, EC 2.4.1.148
   core 3 + UDP-N-acetylglucosamine -> core 4 + H+ + UDP  (Golgi apparatus)
   Genes: GCNT3 or B3GNT6 Closed in the default model.

5. MAR07180, EC 2.4.1.102
   Tn-antigen + UDP-N-acetylglucosamine -> G00031 + H+ + UDP  (Golgi apparatus)
   Genes: GCNT3 or GCNT4 or GCNT1

6. MAR07181, EC 2.4.1.-
   G00031 + UDP-galactose -> G00032 + H+ + UDP  (Golgi apparatus)
   Genes: B4GALT5

7. MAR07183, EC 2.4.99.3
   CMP-N-acetylneuraminate + Tn-antigen -> CMP + H+ + sialyl-Tn antigen  (Golgi apparatus)
   Genes: ST6GALNAC1

8. MAR07438, EC 2.4.1.122
   Tn-antigen + UDP-galactose -> H+ + T-antigen + UDP  (Golgi apparatus)
   Genes: C1GALT1 or C1GALT1C1 Closed in the default model.

9. MAR07171, EC 2.4.99.4
   CMP-N-acetylneuraminate + T-antigen -> CMP + H+ + sialyl-T antigen  (Golgi apparatus)
   Genes: ST3GAL1 or ST3GAL4 or ST3GAL2 Closed in the default model.

10. MAR07172, EC 2.4.99.3
   CMP-N-acetylneuraminate + sialyl-T antigen -> CMP + disialyl-T antigen + H+  (Golgi apparatus)
   Genes: ST6GALNAC1 Closed in the default model.

11. MAR07440, EC 2.4.1.102
   T-antigen + UDP-N-acetylglucosamine -> core 2 + H+ + UDP  (Golgi apparatus)
   Genes: GCNT3 or GCNT4 or GCNT1 Closed in the default model.

12. MAR08255, EC 2.4.1.-
   core 2 + UDP-N-acetylglucosamine -> glcnac-alpha-1,4-core 2 + H+ + UDP  (Golgi apparatus)
   Genes: A4GNT Closed in the default model.

13. MAR08254, EC 2.4.1.-
   T-antigen + UDP-N-acetylglucosamine -> glcnac-alpha-1,4-core 1 + H+ + UDP  (Golgi apparatus)
   Genes: A4GNT Closed in the default model.

14. MAR08256
   Tn-antigen + UDP-N-acetyl-D-galactosamine -> core 5 + H+ + UDP  (Golgi apparatus) Closed in the default model.

15. MAR08257
   Tn-antigen + UDP-N-acetylglucosamine -> core 6 + H+ + UDP  (Golgi apparatus)
   Genes: GCNT1

16. MAR08258
   core 6 + UDP-galactose -> F1alpha + H+ + UDP  (Golgi apparatus)

17. MAR08260
   Tn-antigen + UDP-N-acetyl-D-galactosamine -> core 7 + H+ + UDP  (Golgi apparatus) Closed in the default model.

18. MAR08261
   Tn-antigen + UDP-galactose -> core 8 + H+ + UDP  (Golgi apparatus) Closed in the default model.

19. Galnac Transferase, Golgi Apparatus, EC 2.4.1.41
   UDP-N-acetyl-D-galactosamine + Protein-Linked Serine Or Threonine Residue (O-Glycosylation Site) -> H+ + Tn-antigen + UDP  (Golgi apparatus)
   Genes: GALNT7 or GALNT3 or GALNT12 or GALNT8 or GALNT15 or GALNT5 or GALNT6 or GALNT1 or GALNT2 or GALNT13 or GALNT14 or GALNT10 or GALNT11 or GALNT9 or GALNT4
   Evidence: PMID 10767557, 12417297, 12507512, 12634319, 15147861, 9765313

Genes: ST3GAL1, ST3GAL4, ST3GAL2, ST6GALNAC1, B3GNT6, GCNT3, GCNT4, GCNT1, B4GALT5, GALNT16, GALNTL5, GALNT7, GALNT18, GALNT3, GALNT12, GALNT8, GALNT15, GALNT5, GALNT6, GALNT1, GALNT2, GALNT13, GALNT14, GALNT10, GALNTL6, GALNT11, GALNT9, GALNT17, GALNT4, POC1B-GALNT4, C1GALT1, C1GALT1C1, A4GNT